Phenylalanine, tyrosine and tryptophan biosynthesis in Corynebacterium imitans
Subsystem of KBase model GCF_000739455.1, a genome-scale metabolic model of Corynebacterium imitans. It holds 19 reactions and 18 genes.
The model file names no subsystems; reactions are grouped by the subsystem or pathway that their identifiers have in BiGG, VMH, KEGG or MetaCyc, so a group may be only a fragment of its pathway.

reaction | equation | compartment | EC | gene rule | PMID
rxn00526_c0: L-arogenate:NADP+ oxidoreductase | NADP + Pretyrosine → NADPH + CO2 + L-Tyrosine | cytosol | 1.3.1.78, 1.3.1.79 | CIMIT_RS00615 | -
rxn01739_c0: ATP:shikimate 3-phosphotransferase | ATP + Shikimate ⇌ ADP + H+ + 3-phosphoshikimate | cytosol | 2.7.1.71 | CIMIT_RS06710 | -
rxn02476_c0: Phosphoenolpyruvate:3-phosphoshikimate 5-O-(1-carboxyvinyl)-transferase | Phosphoenolpyruvate + 3-phosphoshikimate ⇌ Phosphate + 5-O--1-Carboxyvinyl-3-phosphoshikimate | cytosol | 2.5.1.19 | CIMIT_RS02810 | -
rxn01255_c0: 5-O-(1-Carboxyvinyl)-3-phosphoshikimate phosphate-lyase (chorismate-forming) | 5-O--1-Carboxyvinyl-3-phosphoshikimate → Phosphate + Chorismate | cytosol | 4.2.3.5 | CIMIT_RS06715 | -
rxn00727_c0: Chorismate pyruvate-lyase (amino-accepting) | L-Glutamine + Chorismate → Pyruvate + L-Glutamate + H+ + Anthranilate | cytosol | 4.1.3.27 | CIMIT_RS11775 and CIMIT_RS11770 | -
rxn00791_c0: N-(5-Phospho-D-ribosyl)anthranilate:pyrophosphate phosphoribosyl-transferase | Anthranilate + PRPP → PPi + H+ + N-5-phosphoribosyl-anthranilate | cytosol | 2.4.2.18 | CIMIT_RS11780 | -
rxn02508_c0: N-(5-Phospho-beta-D-ribosyl)anthranilate ketol-isomerase | N-5-phosphoribosyl-anthranilate ⇌ 1-(2-carboxyphenylamino)-1-deoxyribulose 5-phosphate | cytosol | 5.3.1.24 | CIMIT_RS11785 | -
rxn02507_c0: 1-(2-Carboxyphenylamino)-1-deoxy-D-ribulose-5-phosphate carboxy-lyase(cyclizing) | H+ + 1-(2-carboxyphenylamino)-1-deoxyribulose 5-phosphate → H2O + CO2 + Indoleglycerol phosphate | cytosol | 4.1.1.48 | CIMIT_RS11785 and CIMIT_RS07765 | -
rxn01682_c0: (1S,2R)-1-C-(indol-3-yl)glycerol 3-phosphate D-glyceraldehyde-3-phosphate-lyase | Indoleglycerol phosphate ⇌ Glyceraldehyde3-phosphate + indol | cytosol | 4.1.2.8, 4.2.1.20 | CIMIT_RS06205 and CIMIT_RS11795 and CIMIT_RS11790 | -
rxn00474_c0: L-serine hydro-lyase (adding indole; L-tryptophan-forming) | L-Serine + indol → H2O + L-Tryptophan | cytosol | 4.2.1.122, 4.2.1.20 | CIMIT_RS06205 and CIMIT_RS11795 and CIMIT_RS11790 | -
rxn00726_c0: chorismate pyruvate-lyase (amino-accepting; anthranilate-forming) | NH3 + Chorismate → H2O + Pyruvate + H+ + Anthranilate | cytosol | 4.1.3.27 | CIMIT_RS11775 and CIMIT_RS11770 | -
rxn01256_c0: Chorismate pyruvatemutase | Chorismate → Prephenate | cytosol | 5.4.99.5 | - | -
rxn01000_c0: prephenate hydro-lyase (decarboxylating; phenylpyruvate-forming) | H+ + Prephenate → H2O + CO2 + Phenylpyruvate | cytosol | 4.2.1.51, 4.2.1.91 | CIMIT_RS10950 | -
rxn01270_c0: L-arogenate:2-oxoglutarate aminotransferase | Oxaloacetate + Pretyrosine ⇌ L-Aspartate + Prephenate | cytosol | 2.6.1.57, 2.6.1.78 | CIMIT_RS03770 | -
rxn01740_c0: Shikimate:NADP+ 3-oxidoreductase | NADP + Shikimate ⇌ NADPH + H+ + 3-Dehydroshikimate | cytosol | 1.1.1.25, 1.1.1.282 | CIMIT_RS06725 | -
rxn01332_c0: Phosphoenolpyruvate:D-erythrose-4-phosphate C-(1-carboxyvinyl)transferase (phosphate hydrolysing, 2-carboxy-2-oxoethyl-forming) | H2O + Phosphoenolpyruvate + D-Erythrose4-phosphate → Phosphate + DAHP | cytosol | 2.5.1.54, 4.1.2.15 | CIMIT_RS08110 | -
rxn02212_c0: 2-Dehydro-3-deoxy-D-arabino-heptonate 7-phosphate phosphate-lyase (cyclyzing) | DAHP → Phosphate + 5-Dehydroquinate | cytosol | 4.2.3.4 | CIMIT_RS06705 | -
rxn02213_c0: 3-Dehydroquinate hydro-lyase | 5-Dehydroquinate → H2O + 3-Dehydroshikimate | cytosol | 4.2.1.10 | CIMIT_RS06700 | -
rxn00525_c0: L-arogenate:NAD+ oxidoreductase | NAD + Pretyrosine → NADH + CO2 + L-Tyrosine | cytosol | 1.3.1.43, 1.3.1.79 | CIMIT_RS00615 | -